NUCLEOTIDE METABOLISM in an organism or community that the file does not name
Subsystem of reduced_model_S7 (LewisLabUCSD/iCHO3K), a genome-scale metabolic model of an organism or community that the file does not name. It holds 160 reactions and 139 genes.

- atp c10h12n5o13p3 + amp c10h12n5o7p <=> 2 adp c10h12n5o10p2 in the cytosol. adenylate kinase (EC 2.7.4.3), encoded by Cmpk1 or Ak1 or Ak5 or Ak7 or Ak8 or Ak9 or LOC100774576.
- atp c10h12n5o13p3 + amp c10h12n5o7p <=> 2 adp c10h12n5o10p2 in the mitochondrion. adenylate kinase, mitochondrial (EC 2.7.4.3), encoded by Ak2 or Ak3 or LOC100774512 or Ak4.
- gtp c10h12n5o14p3 + amp c10h12n5o7p <=> adp c10h12n5o10p2 + gdp c10h12n5o11p2 in the mitochondrion. adentylate kinase (GTP) (EC 2.7.4.10, 2.7.4.4), encoded by Ak3.
- atp c10h12n5o13p3 => diphosphate + camp c10h11n5o6p in the cytosol. adenylate cyclase (EC 4.6.1.1), encoded by Adcy1 or Adcy2 or Adcy3 or Adcy4 or Adcy5 or Adcy6 or Adcy7 or Adcy9 or Adcy10 or LOC113837458.
- atp c10h12n5o13p3 + adenosine => H+ + adp c10h12n5o10p2 + amp c10h12n5o7p in the nucleus. adenosine kinase, nucleus (EC 2.7.1.20, 2.7.1.74), encoded by Adk.
- h2o + adpribose c15h21n5o14p2 => amp c10h12n5o7p + 2 H+ + alpha-d-ribose 5-phosphate in the cytosol. ADPribose diphosphatase (EC 3.6.1.13), encoded by Nudt5 or Adprm.
- amp c10h12n5o7p + H+ + h2o => ammonium + imp c10h11n4o8p in the cytosol. Adenosine monophosphate deaminase (EC 3.5.4.17, 3.5.4.6), encoded by Ampd2 or Ampd1 or Ampd3.
- l-aspartate(1-) + gtp c10h12n5o14p3 + imp c10h11n4o8p => 2 H+ + phosphate + gdp c10h12n5o11p2 + n6-(1,2-dicarboxyethyl)-amp in the cytosol. adenylosuccinate synthase (EC 6.3.4.4), encoded by Adss2 or Adss1.
- n6-(1,2-dicarboxyethyl)-amp => fumarate + amp c10h12n5o7p in the cytosol. adenylosuccinate lyase, encoded by Adsl.
- h2o + NAD+ + imp c10h11n4o8p => H+ + NADH + xanthosine 5'-phosphate in the cytosol. IMP dehydrogenase (EC 1.1.1.205), encoded by Impdh1 or Impdh2.
- atp c10h12n5o13p3 + h2o + l-glutamine + xanthosine 5'-phosphate => amp c10h12n5o7p + 2 H+ + diphosphate + l-glutamate(1-) + gmp c10h12n5o8p in the cytosol. GMP synthase (EC 6.3.5.2), encoded by Gmps.
- atp c10h12n5o13p3 + gmp c10h12n5o8p <=> adp c10h12n5o10p2 + gdp c10h12n5o11p2 in the cytosol. guanylate kinase (GMP:ATP) (EC 2.7.4.8), encoded by Guk1.
- 2 H+ + NADPH + gmp c10h12n5o8p => ammonium + NADP+ + imp c10h11n4o8p in the cytosol. GMP reductase (EC 1.7.1.7), encoded by Gmpr2 or Gmpr.
- h2o + gmp c10h12n5o8p => phosphate + guanosine in the cytosol. 5'-nucleotidase (GMP) (EC 3.1.3.5), encoded by Nt5c2 or Nt5c or Nt5c1b or Nt5c1a or Nt5c3a or Nt5e.
- h2o + xanthosine 5'-phosphate => phosphate + xanthosine in the cytosol. 5'-nucleotidase (XMP) (EC 3.1.3.5), encoded by Nt5c2 or Nt5c or Nt5c1b or Nt5c1a or Nt5c3a or Nt5e.
- phosphate + xanthosine <=> alpha-d-ribose 1-phosphate + xanthine in the cytosol. purine-nucleoside phosphorylase (Xanthosine) (EC 2.4.2.-, 2.4.2.1), encoded by Pnp.
- phosphate + adenosine <=> adenine + alpha-d-ribose 1-phosphate in the cytosol. purine-nucleoside phosphorylase (Adenosine) (EC 2.4.2.1), encoded by Pnp.
- 2 h2o + atp c10h12n5o13p3 => 2 H+ + 2 phosphate + amp c10h12n5o7p in the extracellular space. ATP diphosphohydrolase (EC 3.6.1.5), encoded by Entpd3 or Entpd2 or Entpd5 or Entpd1 or Entpd6 or Entpd3.
- h2o + adenosine 3',5'-bismonophosphate => amp c10h12n5o7p + phosphate in the cytosol. 3',5'-bisphosphate nucleotidase (EC 3.1.3.7, 3.1.3.97), encoded by Bpnt1.
- atp c10h12n5o13p3 + cytidine => H+ + adp c10h12n5o10p2 + cmp c9h12n3o8p in the cytosol. ATPcytidine 5-phosphotransferase (EC 2.7.1.213, 2.7.1.48), encoded by Uck1 or Uck2.
- atp c10h12n5o13p3 + cmp c9h12n3o8p <=> adp c10h12n5o10p2 + cdp c9h12n3o11p2 in the cytosol. cytidylate kinase (CMP) (EC 2.7.4.14, 2.7.4.25), encoded by Cmpk1 or Ak9 or Ak7 or Ak8.
- dgtp c10h12n5o13p3 + cmp c9h12n3o8p <=> cdp c9h12n3o11p2 + dgdp c10h12n5o10p2 in the cytosol. cytidylate kinase (CMP,dGTP), encoded by Cmpk1.
- gtp c10h12n5o14p3 + cmp c9h12n3o8p <=> gdp c10h12n5o11p2 + cdp c9h12n3o11p2 in the cytosol. cytidylate kinase (CMP)(GTP), encoded by Cmpk1 or Ak9 or Ak5 or Ak7 or Ak8.
- ctp c9h12n3o14p3 + dcmp c9h12n3o7p <=> cdp c9h12n3o11p2 + dcdp c9h12n3o10p2 in the cytosol. cytidylate kinase (dCMP), encoded by Cmpk1.
- ctp c9h12n3o14p3 + cmp c9h12n3o8p <=> 2 cdp c9h12n3o11p2 in the cytosol. cytidylate kinase (CMP,CTP), encoded by Cmpk1.
- Uridine 5'-triphosphate + cmp c9h12n3o8p <=> udp c9h11n2o12p2 + cdp c9h12n3o11p2 in the cytosol. cytidylate kinase (CMP,UTP), encoded by Cmpk1.
- datp c10h12n5o12p3 + cmp c9h12n3o8p <=> cdp c9h12n3o11p2 + dadp c10h12n5o9p2 in the cytosol. cytidylate kinase (CMP,dATP), encoded by Cmpk1.
- cmp c9h12n3o8p + dctp c9h12n3o13p3 <=> cdp c9h12n3o11p2 + dcdp c9h12n3o10p2 in the cytosol. cytidylate kinase (CMP,dCTP), encoded by Cmpk1.
- atp c10h12n5o13p3 + cdp c9h12n3o11p2 <=> adp c10h12n5o10p2 + ctp c9h12n3o14p3 in the cytosol. nucleoside-diphosphate kinase (ATP:CDP) (EC 2.7.4.6), encoded by LOC100765627 or Nme7 or Nme3 or Ak9.
- 0.18 atp c10h12n5o13p3 + 0.34 gtp c10h12n5o14p3 + 0.3 ctp c9h12n3o14p3 + 0.18 Uridine 5'-triphosphate => diphosphate + rna in the cytosol. Dna-Directed Rna Polymerase, encoded by LOC100766101 or Polr3b or Ripor1 or Polr2b or Polr3e or Polr1h or Polr1a or Tut7 or LOC100773010 or Polr2e or Polrmt or Polr2f or Polr2c or LOC100765719 or Polr3g or Papolg or Polr3gl or Polr1b or Polr3f or Tut4 or Polr1e or Polr2d or Polr2k or Polr3a or Tut1 or LOC100765374 or Polr2h or Tent2 or Polr2g or Polr3d or Polr1c or LOC100761930 or Nqo1 or Polr2a or Polr3c or Polr1d or Papolb.
- h2o + rna => 0.18 amp c10h12n5o7p + 0.18 ump c9h11n2o9p + 0.3 cmp c9h12n3o8p + 0.34 gmp c10h12n5o8p in the cytosol. Exodeoxyribonuclease Iii, encoded by Rad1 or Rad9a or Trex2 or Trex1.
- cytidine + dutp c9h11n2o14p3 <=> H+ + cmp c9h12n3o8p + dudp c9h11n2o11p2 in the cytosol. dUTP:cytidine 5-phosphotransferase, encoded by Uck1 or Uck2.
- h2o + dudp c9h11n2o11p2 => H+ + phosphate + dump c9h11n2o8p in the cytosol. nucleoside-diphosphatase (dUDP) (EC 3.6.1.23), encoded by Dtymk.
- 5,10-methylenetetrahydrofolate + dump c9h11n2o8p => 7,8-dihydrofolate + dtmp c10h13n2o8p in the cytosol. thymidylate synthase (EC 2.1.1.45), encoded by Tyms.
- 2 h2o + dtmp c10h13n2o8p => d-ribitol 5-phosphate + thymine c5h6n2o2 in the cytosol. 2-deoxynucleoside 5-phosphate N-hydrolase, encoded by Dnph1.
- atp c10h12n5o13p3 + dtmp c10h13n2o8p <=> adp c10h12n5o10p2 + dtdp c10h13n2o11p2 in the cytosol. dTMP kinase (EC 2.7.4.12, 2.7.4.13, 2.7.4.9), encoded by Dtymk.
- atp c10h12n5o13p3 + dtdp c10h13n2o11p2 <=> adp c10h12n5o10p2 + dttp c10h13n2o14p3 in the cytosol. nucleoside-diphosphate kinase (ATP:dTDP) (EC 2.7.4.6), encoded by LOC100765627 or Nme7 or Nme3 or Ak9.
- h2o + dttp c10h13n2o14p3 => H+ + diphosphate + dtmp c10h13n2o8p in the cytosol. dTTP diphosphatase, encoded by Dctpp1.
- atp c10h12n5o13p3 + dump c9h11n2o8p <=> adp c10h12n5o10p2 + dudp c9h11n2o11p2 in the cytosol. uridylate kinase (dUMP), encoded by Cmpk1 or Dtymk.
- atp c10h12n5o13p3 + dudp c9h11n2o11p2 <=> adp c10h12n5o10p2 + dutp c9h11n2o14p3 in the cytosol. Nucleoside-diphosphate kinase (ATP:dUDP) (EC 2.7.4.6), encoded by LOC100765627 or Nme7 or Nme3 or Ak9.
- dutp c9h11n2o14p3 + uridine <=> H+ + ump c9h11n2o9p + dudp c9h11n2o11p2 in the cytosol. dUTP:uridine 5-phosphotransferase Pyrimidine metabolism EC:2.7.1.48, encoded by Uck2 or Uck1 or Uckl1.
- atp c10h12n5o13p3 + ump c9h11n2o9p <=> adp c10h12n5o10p2 + udp c9h11n2o12p2 in the cytosol. UMP kinase (EC 2.7.4.14, 2.7.4.22, 2.7.4.4), encoded by Cmpk1.
- Uridine 5'-triphosphate + dcmp c9h12n3o7p <=> udp c9h11n2o12p2 + dcdp c9h12n3o10p2 in the cytosol. cytidylate kinase (dCMP,UTP), encoded by Cmpk1.
- dgtp c10h12n5o13p3 + dcmp c9h12n3o7p <=> dgdp c10h12n5o10p2 + dcdp c9h12n3o10p2 in the cytosol. cytidylate kinase (dCMP,dGTP), encoded by Cmpk1.
- dctp c9h12n3o13p3 + dcmp c9h12n3o7p <=> 2 dcdp c9h12n3o10p2 in the cytosol. cytidylate kinase (dCMP,dCTP), encoded by Cmpk1.
- datp c10h12n5o12p3 + dcmp c9h12n3o7p <=> dadp c10h12n5o9p2 + dcdp c9h12n3o10p2 in the cytosol. cytidylate kinase (dCMP,dATP), encoded by Cmpk1.
- datp c10h12n5o12p3 + damp c10h12n5o6p <=> 2 dadp c10h12n5o9p2 in the cytosol. adenylate kinase (d form), encoded by Cmpk1 or Ak5.
- atp c10h12n5o13p3 + damp c10h12n5o6p <=> adp c10h12n5o10p2 + dadp c10h12n5o9p2 in the cytosol. deoxyadenylate kinase, encoded by Cmpk1 or Ak1 or Ak5 or Ak7 or Ak8 or Ak9.
- gtp c10h12n5o14p3 + damp c10h12n5o6p <=> gdp c10h12n5o11p2 + dadp c10h12n5o9p2 in the cytosol. deoxyadenylate kinase (GTP), encoded by Cmpk1.
- atp c10h12n5o13p3 + dadp c10h12n5o9p2 <=> adp c10h12n5o10p2 + datp c10h12n5o12p3 in the cytosol. Nucleoside-diphosphate kinase (ATP:dADP) (EC 2.7.4.6), encoded by LOC100765627 or Nme7 or Nme3 or Ak9.
- h2o + datp c10h12n5o12p3 => H+ + diphosphate + damp c10h12n5o6p in the cytosol. dATP diphosphatase, encoded by Dctpp1.
- 2 h2o + damp c10h12n5o6p => adenine + d-ribitol 5-phosphate in the cytosol. 2-deoxynucleoside 5-phosphate N-hydrolase, encoded by Dnph1.
- h2o + damp c10h12n5o6p => phosphate + deoxyadenosine in the cytosol. 5'-nucleotidase (dAMP) (EC 3.1.3.5, 3.1.3.89), encoded by Nt5c2 or Nt5c or Nt5c1b or Nt5c1a or Nt5c3a or Nt5e.
- H+ + h2o + deoxyadenosine => ammonium + deoxyinosine in the cytosol. Deoxyadenosine deaminase (EC 3.5.4.4), encoded by Ada.
- atp c10h12n5o13p3 + deoxyadenosine => H+ + adp c10h12n5o10p2 + damp c10h12n5o6p in the cytosol. deoxyadenosine kinase (EC 2.7.1.145, 2.7.1.74, 2.7.1.76), encoded by Adk.
- datp c10h12n5o12p3 + ump c9h11n2o9p <=> udp c9h11n2o12p2 + dadp c10h12n5o9p2 in the cytosol. UMP kinase (dATP), encoded by Cmpk1.
- atp c10h12n5o13p3 + udp c9h11n2o12p2 <=> adp c10h12n5o10p2 + Uridine 5'-triphosphate in the cytosol. nucleoside-diphosphate kinase (ATP:UDP) (EC 2.7.4.6), encoded by LOC100765627 or Nme7 or Nme3 or Ak9.
- atp c10h12n5o13p3 + ammonium + Uridine 5'-triphosphate => 2 H+ + phosphate + adp c10h12n5o10p2 + ctp c9h12n3o14p3 in the cytosol. CTP synthase (NH4) (EC 6.3.4.2), encoded by Ctps1 or Ctps2.
- ctp c9h12n3o14p3 + ump c9h11n2o9p <=> udp c9h11n2o12p2 + cdp c9h12n3o11p2 in the cytosol. UMP kinase (CTP), encoded by Cmpk1.
- reduced thioredoxin + cdp c9h12n3o11p2 => h2o + oxidized thioredoxin + dcdp c9h12n3o10p2 in the cytosol. ribonucleoside-diphosphate reductase (CDP) (EC 1.17.4.1), encoded by Rrm1 and (Rrm2b or Rrm2).
- atp c10h12n5o13p3 + dcmp c9h12n3o7p <=> adp c10h12n5o10p2 + dcdp c9h12n3o10p2 in the cytosol. cytidylate kinase (dCMP) (EC 2.7.4.13, 2.7.4.14, 2.7.4.25), encoded by Cmpk1 or Ak9 or Ak7 or Ak8.
- gtp c10h12n5o14p3 + dcmp c9h12n3o7p <=> gdp c10h12n5o11p2 + dcdp c9h12n3o10p2 in the cytosol. cytidylate kinase (dCMP)(GTP), encoded by Cmpk1 or Ak5 or Ak7 or Ak8.
- h2o + dcdp c9h12n3o10p2 => H+ + phosphate + dcmp c9h12n3o7p in the cytosol. nucleoside-diphosphatase (dCDP) (EC 3.6.1.12, 3.6.1.6), encoded by Dctpp1.
- 2 h2o + dcmp c9h12n3o7p => d-ribitol 5-phosphate + cytosine in the cytosol. 2-deoxynucleoside 5-phosphate N-hydrolase, encoded by Dnph1.
- atp c10h12n5o13p3 + dcdp c9h12n3o10p2 <=> adp c10h12n5o10p2 + dctp c9h12n3o13p3 in the cytosol. nucleoside-diphosphate kinase (ATP:dCDP) (EC 2.7.4.6), encoded by LOC100765627 or Nme7 or Nme3 or Ak9.
- h2o + dctp c9h12n3o13p3 => H+ + diphosphate + dcmp c9h12n3o7p in the cytosol. dCTP diphosphatase, encoded by Dctpp1.
- ump c9h11n2o9p + dctp c9h12n3o13p3 <=> udp c9h11n2o12p2 + dcdp c9h12n3o10p2 in the cytosol. UMP kinase (dCTP), encoded by Cmpk1.
- reduced thioredoxin + udp c9h11n2o12p2 => h2o + oxidized thioredoxin + dudp c9h11n2o11p2 in the cytosol. ribonucleoside-diphosphate reductase (UDP) (EC 1.17.4.1), encoded by Rrm1 and (Rrm2b or Rrm2).
- H+ + NADPH + oxidized thioredoxin => NADP+ + reduced thioredoxin in the cytosol. thioredoxin reductase (NADPH) (EC 1.6.4.5, 1.8.1.9), encoded by Txnrd1 or Txnrd3.
- adp c10h12n5o10p2 + reduced thioredoxin => h2o + oxidized thioredoxin + dadp c10h12n5o9p2 in the cytosol. ribonucleoside-diphosphate reductase (ADP) (EC 1.17.4.1), encoded by Rrm1 and (Rrm2b or Rrm2).
- Uridine 5'-triphosphate + ump c9h11n2o9p <=> 2 udp c9h11n2o12p2 in the cytosol. UMP kinase (UTP), encoded by Cmpk1.
- gtp c10h12n5o14p3 + ump c9h11n2o9p <=> gdp c10h12n5o11p2 + udp c9h11n2o12p2 in the cytosol. UMP kinase (GTP), encoded by Cmpk1.
- dgtp c10h12n5o13p3 + ump c9h11n2o9p <=> udp c9h11n2o12p2 + dgdp c10h12n5o10p2 in the cytosol. UMP kinase (dGTP), encoded by Cmpk1.
- atp c10h12n5o13p3 + dgmp c10h12n5o7p <=> adp c10h12n5o10p2 + dgdp c10h12n5o10p2 in the cytosol. deoxyguanylate kinase (dGMP:ATP) (EC 2.7.4.12, 2.7.4.13, 2.7.4.8), encoded by Guk1.
- atp c10h12n5o13p3 + dgdp c10h12n5o10p2 <=> adp c10h12n5o10p2 + dgtp c10h12n5o13p3 in the cytosol. Nucleoside-diphosphate kinase (ATP:dGDP) (EC 2.7.4.6), encoded by LOC100765627 or Nme7 or Nme3 or Ak9.
- gtp c10h12n5o14p3 + cytidine => H+ + gdp c10h12n5o11p2 + cmp c9h12n3o8p in the cytosol. cytidine kinase (GTP) (EC 2.7.1.213, 2.7.1.48), encoded by Uck1 or Uck2.
- atp c10h12n5o13p3 + cytidine => H+ + adp c10h12n5o10p2 + cmp c9h12n3o8p in the mitochondrion. cytidine kinase (ATP), mitochondrial (EC 2.7.1.213, 2.7.1.48), no gene assigned.
- atp c10h12n5o13p3 + cmp c9h12n3o8p <=> adp c10h12n5o10p2 + cdp c9h12n3o11p2 in the mitochondrion. cytidylate kinase (CMP),mitochondrial (EC 2.7.4.14, 2.7.4.25), encoded by Cmpk2.
- atp c10h12n5o13p3 + cdp c9h12n3o11p2 <=> adp c10h12n5o10p2 + ctp c9h12n3o14p3 in the mitochondrion. nucleoside-diphosphate kinase (ATP:CDP), mitochondrial (EC 2.7.4.6), encoded by Nme6 or Nme4 or Nme3.
- dgtp c10h12n5o13p3 + cmp c9h12n3o8p <=> cdp c9h12n3o11p2 + dgdp c10h12n5o10p2 in the nucleus. cytidylate kinase (CMP,dGTP),nuclear, encoded by Cmpk1.
- atp c10h12n5o13p3 + cmp c9h12n3o8p <=> adp c10h12n5o10p2 + cdp c9h12n3o11p2 in the nucleus. cytidylate kinase (CMP),nuclear (EC 2.7.4.14, 2.7.4.25), encoded by Cmpk1 or Ak9 or Ak7 or Ak8.
- gtp c10h12n5o14p3 + cmp c9h12n3o8p <=> cdp c9h12n3o11p2 + gdp c10h12n5o11p2 in the nucleus. cytidylate kinase (CMP),nuclear, encoded by Cmpk1 or Ak9 or Ak5 or Ak8.
- ctp c9h12n3o14p3 + dcmp c9h12n3o7p <=> cdp c9h12n3o11p2 + dcdp c9h12n3o10p2 in the nucleus. cytidylate kinase (dCMP,CTP),nuclear, encoded by Cmpk1.
- ctp c9h12n3o14p3 + cmp c9h12n3o8p <=> 2 cdp c9h12n3o11p2 in the nucleus. cytidylate kinase (CMP,CTP),nuclear, encoded by Cmpk1.
- Uridine 5'-triphosphate + cmp c9h12n3o8p <=> cdp c9h12n3o11p2 + udp c9h11n2o12p2 in the nucleus. cytidylate kinase (CMP,UTP),nuclear, encoded by Cmpk1.
- datp c10h12n5o12p3 + cmp c9h12n3o8p <=> cdp c9h12n3o11p2 + dadp c10h12n5o9p2 in the nucleus. cytidylate kinase (CMP,dATP),nuclear, encoded by Cmpk1.
- dctp c9h12n3o13p3 + cmp c9h12n3o8p <=> cdp c9h12n3o11p2 + dcdp c9h12n3o10p2 in the nucleus. cytidylate kinase (CMP,dCTP),nuclear, encoded by Cmpk1.
- ctp c9h12n3o14p3 + ump c9h11n2o9p <=> cdp c9h12n3o11p2 + udp c9h11n2o12p2 in the nucleus. UMP kinase (CTP),nuclear, encoded by Cmpk1.
- Uridine 5'-triphosphate + dcmp c9h12n3o7p <=> dcdp c9h12n3o10p2 + udp c9h11n2o12p2 in the nucleus. cytidylate kinase (dCMP,CTP),nuclear, encoded by Cmpk1.
- dgtp c10h12n5o13p3 + dcmp c9h12n3o7p <=> dgdp c10h12n5o10p2 + dcdp c9h12n3o10p2 in the nucleus. cytidylate kinase (dCMP,dGTP),nuclear, encoded by Cmpk1.
- dctp c9h12n3o13p3 + dcmp c9h12n3o7p <=> 2 dcdp c9h12n3o10p2 in the nucleus. cytidylate kinase (dCMP,dCTP),nuclear, encoded by Cmpk1.
- datp c10h12n5o12p3 + dcmp c9h12n3o7p <=> dcdp c9h12n3o10p2 + dadp c10h12n5o9p2 in the nucleus. cytidylate kinase (dCMP,dATP),nuclear, encoded by Cmpk1.
- datp c10h12n5o12p3 + ump c9h11n2o9p <=> dadp c10h12n5o9p2 + udp c9h11n2o12p2 in the nucleus. UMP kinase (dATP),nuclear, encoded by Cmpk1.
- ump c9h11n2o9p + Uridine 5'-triphosphate <=> 2 udp c9h11n2o12p2 in the nucleus. UMP kinase (UTP),nuclear, encoded by Cmpk1.
- gtp c10h12n5o14p3 + ump c9h11n2o9p <=> udp c9h11n2o12p2 + gdp c10h12n5o11p2 in the nucleus. UMP kinase (GTP),nuclear, encoded by Cmpk1.
- dctp c9h12n3o13p3 + ump c9h11n2o9p <=> dcdp c9h12n3o10p2 + udp c9h11n2o12p2 in the nucleus. UMP kinase (dCTP),nuclear, encoded by Cmpk1.
- atp c10h12n5o13p3 + dcmp c9h12n3o7p <=> adp c10h12n5o10p2 + dcdp c9h12n3o10p2 in the nucleus. cytidylate kinase (dCMP),nuclear (EC 2.7.4.13, 2.7.4.14, 2.7.4.25), encoded by Cmpk1 or Ak9 or Ak7 or Ak8.
- gtp c10h12n5o14p3 + dcmp c9h12n3o7p <=> dcdp c9h12n3o10p2 + gdp c10h12n5o11p2 in the nucleus. cytidylate kinase (dCMP,GTP),nuclear, encoded by Cmpk1 or Ak5 or Ak8.
- dgtp c10h12n5o13p3 + ump c9h11n2o9p <=> dgdp c10h12n5o10p2 + udp c9h11n2o12p2 in the nucleus. UMP kinase (dGTP),nuclear, encoded by Cmpk1.
- atp c10h12n5o13p3 + ump c9h11n2o9p <=> adp c10h12n5o10p2 + udp c9h11n2o12p2 in the nucleus. UMP kinase, nuclear (EC 2.7.4.14, 2.7.4.22, 2.7.4.4), encoded by Cmpk1.
- H+ + h2o + deoxyadenosine => ammonium + deoxyinosine in the extracellular space. Deoxyadenosine deaminase, extracellular (EC 3.5.4.4), encoded by Ada.
- atp c10h12n5o13p3 + deoxycytidine => H+ + adp c10h12n5o10p2 + dcmp c9h12n3o7p in the mitochondrion. deoxycytidine kinase, mitochondrial, encoded by Tk2.
- atp c10h12n5o13p3 + dcmp c9h12n3o7p <=> adp c10h12n5o10p2 + dcdp c9h12n3o10p2 in the mitochondrion. cytidylate kinase (dCMP),mitochondrial (EC 2.7.4.13, 2.7.4.14, 2.7.4.25), encoded by Cmpk2.
- atp c10h12n5o13p3 + dcdp c9h12n3o10p2 <=> adp c10h12n5o10p2 + dctp c9h12n3o13p3 in the mitochondrion. nucleoside-diphosphate kinase (ATP:dCDP), mitochondrial (EC 2.7.4.6), encoded by Nme6 or Nme4 or Nme3.
- h2o + dctp c9h12n3o13p3 => H+ + diphosphate + dcmp c9h12n3o7p in the mitochondrion. dCTP diphosphatase, mitochondrial (EC 3.6.1.12, 3.6.1.65, 3.6.1.9), encoded by Dctpp1.
- dctp c9h12n3o13p3 + h2o => H+ + diphosphate + dcmp c9h12n3o7p in the nucleus. dCTP diphosphatase, nuclear (EC 3.6.1.12, 3.6.1.65, 3.6.1.9), encoded by Dctpp1.
- atp c10h12n5o13p3 + deoxyguanosine => H+ + adp c10h12n5o10p2 + dgmp c10h12n5o7p in the mitochondrion. deoxyguanosine kinase (EC 2.7.1.113, 2.7.1.145, 2.7.1.74), encoded by Dguok.
- datp c10h12n5o12p3 + dgmp c10h12n5o7p <=> dadp c10h12n5o9p2 + dgdp c10h12n5o10p2 in the mitochondrion. deoxyguanylate kinase (dGMP:dATP) (mitochondrial), no gene assigned.
- atp c10h12n5o13p3 + dadp c10h12n5o9p2 <=> adp c10h12n5o10p2 + datp c10h12n5o12p3 in the mitochondrion. nucleoside-diphosphate kinase (ATP:dADP), mitochondrial (EC 2.7.4.6), encoded by Nme6 or Nme4 or Nme3.
- atp c10h12n5o13p3 + dgdp c10h12n5o10p2 <=> adp c10h12n5o10p2 + dgtp c10h12n5o13p3 in the mitochondrion. nucleoside-diphosphate kinase (ATP:dGDP), mitochondrial (EC 2.7.4.6), encoded by Nme6 or Nme4 or Nme3.
- dttp c10h13n2o14p3 + h2o => H+ + diphosphate + DTMP in the nucleus. dTTP diphosphatase, nuclear (EC 3.6.1.19, 3.6.1.9), encoded by Dctpp1.
- atp c10h12n5o13p3 + deoxyuridine => H+ + adp c10h12n5o10p2 + dump c9h11n2o8p in the cytosol. deoxyuridine kinase (ATP:Deoxyuridine) (EC 2.7.1.145, 2.7.1.21), encoded by Tk1 or Tk2.
- atp c10h12n5o13p3 + guanosine => H+ + adp c10h12n5o10p2 + gmp(3-) in the mitochondrion. guanosine kinase (mitochondrial) (EC 2.7.1.73), no gene assigned.
- atp c10h12n5o13p3 + gmp(3-) <=> adp c10h12n5o10p2 + gdp c10h12n5o11p2 in the mitochondrion. guanylate kinase (GMP:ATP), mitochondrial (EC 2.7.4.8), encoded by Guk1.
- gtp c10h12n5o14p3 => diphosphate + 3',5'-cyclic gmp in the cytosol. guanylate cyclase (EC 4.6.1.1, 4.6.1.2), encoded by LOC100750501 or Npr1 or Gucy2d or LOC100755503 or Gucy2c or Npr2 or Npr3 or ((Gucy1a2 or Gucy1a1) and (Gucy1b1 or LOC100752832)).
- h2o + atp c10h12n5o13p3 => H+ + amp c10h12n5o7p + diphosphate in the mitochondrion. Nucleoside-Triphosphate Diphosphatase, encoded by Itpa.
- h2o + DNA => 0.2 dgmp c10h12n5o7p + 0.3 dtmp c10h13n2o8p + 0.3 damp c10h12n5o6p + 0.2 dcmp c9h12n3o7p in the cytosol. Exodeoxyribonuclease Iii, encoded by Rad1 or Rad9a or Trex2 or Trex1.
- 2 h2o + dgmp c10h12n5o7p => d-ribitol 5-phosphate + guanine in the cytosol. 2-deoxynucleoside 5-phosphate N-hydrolase, encoded by Dnph1.
- h2o + dgmp c10h12n5o7p => phosphate + deoxyguanosine in the cytosol. 5'-nucleotidase (dGMP) (EC 3.1.3.5, 3.1.3.89), encoded by Nt5c2 or Nt5c or Nt5c1b or Nt5c1a or Nt5c3a or Nt5e.
- atp c10h12n5o13p3 + deoxyguanosine => H+ + adp c10h12n5o10p2 + dgmp c10h12n5o7p in the cytosol. deoxyguanosine kinase, encoded by Dguok.
- h2o + didp; 2'-deoxyinosine-5'-diphosphate(3-) <=> H+ + phosphate + dimp c10h12n4o7p in the cytosol. Inosine diphosphate phosphatase - EC 3.6.1.64, encoded by Nudt16 or LOC100769259.
- atp c10h12n5o13p3 + inosine => H+ + adp c10h12n5o10p2 + IMP in the mitochondrion. insosine kinase, mitochondrial (EC 2.7.1.73), no gene assigned.
- h2o + idp c10h11n4o11p2 => H+ + phosphate + imp c10h11n4o8p in the extracellular space. nucleoside-diphosphatase (IDP), extracellular (EC 3.6.1.5, 3.6.1.6, 3.6.1.64), encoded by Cant1 or Entpd1 or Entpd8 or Entpd3.
- h2o + gdp c10h12n5o11p2 => H+ + phosphate + gmp c10h12n5o8p in the extracellular space. nucleoside-diphosphatase (GDP), extracellular (EC 3.6.1.42, 3.6.1.5, 3.6.1.6), encoded by Cant1 or Entpd1 or Entpd8 or Entpd3.
- h2o + gmp c10h12n5o8p => phosphate + guanosine in the extracellular space. 5'-nucleotidase (GMP), extracellular (EC 3.1.3.5), encoded by Nt5e or Nt5c.
- gdp c10h12n5o11p2 + h2o => H+ + gmp c10h12n5o8p + phosphate in the Golgi apparatus. nucleoside-diphosphatase (GDP), Golgi apparatus (EC 3.6.1.42, 3.6.1.5, 3.6.1.6), encoded by Entpd4.
- h2o + udp c9h11n2o12p2 => H+ + phosphate + ump c9h11n2o9p in the endoplasmic reticulum. nucleoside-diphosphatase (UDP), endoplasmic reticulum (EC 3.1.3.2, 3.6.1.5, 3.6.1.6), encoded by Entpd4 or Cant1 or Entpd5.
- udp c9h11n2o12p2 + h2o => H+ + phosphate + ump c9h11n2o9p in the Golgi apparatus. nucleoside-diphosphatase (UDP), Golgi apparatus (EC 3.1.3.2, 3.6.1.5, 3.6.1.6), encoded by Entpd4.
- h2o + Uridine 5'-triphosphate => H+ + phosphate + udp c9h11n2o12p2 in the extracellular space. nucleoside-diphosphatase (UTP), extracellular (EC 3.1.3.2, 3.6.1.15, 3.6.1.39), encoded by Cant1 or Entpd1 or Entpd8 or Entpd3.
- h2o + udp c9h11n2o12p2 => H+ + phosphate + ump c9h11n2o9p in the extracellular space. nucleoside-diphosphatase (UDP), extracellular (EC 3.1.3.2, 3.6.1.5, 3.6.1.6), encoded by Cant1 or Entpd1 or Entpd8 or Entpd3.
- atp c10h12n5o13p3 + gdp c10h12n5o11p2 <=> adp c10h12n5o10p2 + gtp c10h12n5o14p3 in the cytosol. nucleoside-diphosphate kinase (ATP:GDP) (EC 2.7.4.6), encoded by LOC100765627 or Nme7 or Nme3 or Ak9.
- atp c10h12n5o13p3 + didp; 2'-deoxyinosine-5'-diphosphate(3-) <=> adp c10h12n5o10p2 + ditp(4-) in the cytosol. nucleoside-diphosphate kinase (ATP:dIDP) (EC 2.7.4.6), encoded by LOC100765627 or Nme7 or Nme3 or Ak9.
- h2o + ditp(4-) => H+ + diphosphate + dimp c10h12n4o7p in the cytosol. Nucleoside triphosphate pyrophosphorylase (ditp) (EC 3.6.1.-, 3.6.1.66), encoded by Itpa.
- atp c10h12n5o13p3 + didp; 2'-deoxyinosine-5'-diphosphate(3-) <=> adp c10h12n5o10p2 + ditp(4-) in the mitochondrion. nucleoside-diphosphate kinase (ATP:dIDP), mitochondrial (EC 2.7.4.6), encoded by Nme6 or Nme4 or Nme3.
- atp c10h12n5o13p3 + gdp c10h12n5o11p2 <=> adp c10h12n5o10p2 + gtp c10h12n5o14p3 in the mitochondrion. nucleoside-diphosphate kinase (ATP:GDP), mitochondrial (EC 2.7.4.6), encoded by Nme6 or Nme4 or Nme3.
- atp c10h12n5o13p3 + UDP <=> adp c10h12n5o10p2 + Uridine 5'-triphosphate in the mitochondrion. nucleoside-diphosphate kinase (ATP:UDP), mitochondrial (EC 2.7.4.6), encoded by Nme6 or Nme4 or Nme3.
- atp c10h12n5o13p3 + dtdp c10h13n2o11p2 <=> adp c10h12n5o10p2 + dttp c10h13n2o14p3 in the mitochondrion. nucleoside-diphosphate kinase (ATP:dTDP), mitochondrial (EC 2.7.4.6), encoded by Nme6 or Nme4 or Nme3.
- h2o + dttp c10h13n2o14p3 => H+ + diphosphate + dtmp c10h13n2o8p in the mitochondrion. dTTP diphosphatase, mitochondrial (EC 3.6.1.19, 3.6.1.9), encoded by Dctpp1.
- atp c10h12n5o13p3 + dudp c9h11n2o11p2 <=> adp c10h12n5o10p2 + dutp c9h11n2o14p3 in the nucleus. nucleoside-diphosphate kinase (ATP:dUDP), nuclear (EC 2.7.4.6), encoded by LOC100765914 or Ak9.
- h2o + dutp c9h11n2o14p3 => H+ + diphosphate + dump c9h11n2o8p in the nucleus. dUTP diphosphatase, nuclear (EC 3.6.1.-, 3.6.1.23, 3.6.1.9), encoded by Dut.
- atp c10h12n5o13p3 + idp(3-) <=> adp c10h12n5o10p2 + itp(3-) in the mitochondrion. nucleoside-diphosphate kinase (ATP:IDP), mitochondrial (EC 2.7.4.6), encoded by Nme6 or Nme4 or Nme3.
- h2o + ump(2-) => phosphate + uridine in the mitochondrion. 5'-nucleotidase (UMP), mitochondrial (EC 3.1.3.5), encoded by Nt5m.
- h2o + cmp c9h12n3o8p => cytidine + phosphate in the extracellular space. 5'-nucleotidase (CMP), extracellular (EC 3.1.3.5, 3.1.3.91), encoded by Nt5e or Nt5c.
- amp c10h12n5o7p + h2o => phosphate + adenosine in the cytosol. 5'-nucleotidase (AMP) (EC 3.1.3.5), encoded by Nt5c2 or Nt5c1b or Nt5c or Nt5c1a or Nt5c3a.
- atp c10h12n5o13p3 + adenosine => amp c10h12n5o7p + H+ + adp c10h12n5o10p2 in the cytosol. adenosine kinase (EC 2.7.1.20, 2.7.1.74), encoded by Adk.
- h2o + amp c10h12n5o7p => adenosine + phosphate in the extracellular space. 5'-nucleotidase (AMP), extracellular (EC 3.1.3.5), encoded by Nt5e or Nt5c.
- h2o + gtp c10h12n5o14p3 => H+ + phosphate + gdp c10h12n5o11p2 in the extracellular space. nucleoside-triphosphatase (GTP) (EC 3.6.1.15, 3.6.1.5, 3.6.5.1), encoded by Cant1 or Entpd1 or Entpd8 or Entpd3 or Ntpcr.
- h2o + NAD+ + hypoxanthine => H+ + NADH + xanthine in the cytosol. hypoxanthine dehydrogenase, encoded by Xdh.
- atp c10h12n5o13p3 + H+ + sulfate => diphosphate + adenosine 5'-phosphosulfate in the cytosol. sulfate adenylyltransferase (EC 2.7.7.4), encoded by Papss2 or LOC100762413.
- atp c10h12n5o13p3 + adenosine 5'-phosphosulfate => H+ + adp c10h12n5o10p2 + 3'-phosphoadenosine 5'-phosphosulfate; (2r,3s,4r,5r)-5-(6-amino-9h-purin-9-yl)-4-hydroxy-2-({[(sulfonatooxy)phosphinato]oxy}methyl)oxolan-3-yl phosphate in the cytosol. adenylyl-sulfate kinase (EC 2.7.1.25), encoded by Papss2 or LOC100762413.
- H+ + atp c10h12n5o13p3 + sulfate => diphosphate + 5'-adenylyl sulfate(2-) in the nucleus. sulfate adenylyltransferase, nuclear (EC 2.7.7.4), encoded by LOC100762413 or Papss2.
- atp c10h12n5o13p3 + 5'-adenylyl sulfate(2-) => H+ + adp c10h12n5o10p2 + 3'-phosphoadenosine 5'-phosphosulfate; (2r,3s,4r,5r)-5-(6-amino-9h-purin-9-yl)-4-hydroxy-2-({[(sulfonatooxy)phosphinato]oxy}methyl)oxolan-3-yl phosphate in the nucleus. adenylyl-sulfate kinase, nuclear (EC 2.7.1.25), encoded by LOC100762413 or Papss2.
- atp c10h12n5o13p3 + thymidine c10h14n2o5 => H+ + adp c10h12n5o10p2 + dtmp c10h13n2o8p in the mitochondrion. thymidine kinase (ATP:thymidine) (EC 2.7.1.145, 2.7.1.21), encoded by Tk2.
- H+ + udp-d-glucuronate => udp-d-xylose + co2 in the Golgi apparatus. UDP-D-glucuronate decarboxylase, Golgi apparatus (EC 4.1.1.35), encoded by Uxs1.
- atp c10h12n5o13p3 + ump(2-) <=> adp c10h12n5o10p2 + UDP in the mitochondrion. UMP Kinase, mitochondrial (EC 2.7.4.14, 2.7.4.22, 2.7.4.4), encoded by Cmpk2.
- h2o + dutp c9h11n2o14p3 => H+ + diphosphate + dump c9h11n2o8p in the mitochondrion. dUTP diphosphatase (EC 3.6.1.-, 3.6.1.23, 3.6.1.9), encoded by Dut or Itpa.
- atp c10h12n5o13p3 + dump c9h11n2o8p <=> adp c10h12n5o10p2 + dudp c9h11n2o11p2 in the mitochondrion. uridylate kinase (dUMP), mitochondrial (EC 2.7.4.13, 2.7.4.4, 2.7.4.9), encoded by Cmpk2 or Dtymk.
- atp c10h12n5o13p3 + dudp c9h11n2o11p2 <=> adp c10h12n5o10p2 + dutp c9h11n2o14p3 in the mitochondrion. nucleoside-diphosphate kinase (ATP:dUDP), mitochondrial (EC 2.7.4.6), encoded by Nme6 or Nme4 or Nme3.
- atp c10h12n5o13p3 + idp c10h11n4o11p2 <=> adp c10h12n5o10p2 + itp c10h11n4o14p3 in the cytosol. nucleoside-diphosphate kinase (ATP:IDP) (EC 2.7.4.6), encoded by LOC100765627 or Nme7 or Nme3 or Ak9.
- itp c10h11n4o14p3 + uridine => H+ + idp c10h11n4o11p2 + ump c9h11n2o9p in the cytosol. uridine kinase (ITP:Uridine) (EC 2.7.1.48), encoded by Uck1 or Uck2.

Genes: Cmpk1, Ak1, Ak5, Ak7, Ak8, Ak9, LOC100774576, Ak2, Ak3, LOC100774512, Ak4, Adcy1, Adcy2, Adcy3, Adcy4, Adcy5, Adcy6, Adcy7, Adcy9, Adcy10, LOC113837458, Adk, Nudt5, Adprm, Papss2, LOC100762413, Adsl, Adss2, Adss1, Ampd2, Ampd1, Ampd3, Entpd3, Entpd2, Entpd5, Entpd1, Entpd6, Bpnt1, Ctps1, Ctps2, Uck1, Uck2, Cmpk2, Ada, Dctpp1, Tk2, Guk1, Dguok, Dnph1, Dtymk, Tk1, Dut, Itpa, Gmpr2, Gmpr, Gmps, LOC100750501, Npr1, Gucy2d, LOC100755503, Gucy2c, Npr2, Npr3, Gucy1a2, Gucy1a1, Gucy1b1, LOC100752832, LOC100766101, Polr3b, Ripor1, Polr2b, Polr3e, Polr1h, Polr1a, Tut7, LOC100773010, Polr2e, Polrmt, Polr2f, Polr2c, LOC100765719, Polr3g, Papolg, Polr3gl, Polr1b, Polr3f, Tut4, Polr1e, Polr2d, Polr2k, Polr3a, Tut1, LOC100765374, Polr2h, Tent2, Polr2g, Polr3d, Polr1c, LOC100761930, Nqo1, Polr2a, Polr3c, Polr1d, Papolb, Rad1, Rad9a, Trex2, Trex1, Impdh1, Impdh2, Nudt16, LOC100769259, Cant1, Entpd8, Entpd4, LOC100765627, Nme7, Nme3, Nme6, Nme4, LOC100765914, Nt5c2, Nt5c, Nt5c1b, Nt5c1a, Nt5c3a, Nt5e, Nt5m, Ntpcr, Pnp, Xdh, Uckl1, Rrm1, Rrm2b, Rrm2, Tyms, Txnrd1, Txnrd3, Uxs1